blankName (saracardoso/Metabolic_Models): Valine, leucine, and isoleucine metabolism
Organism: Homo sapiens
52 reactions and 48 genes.

- AKG + valine => 3-methyl-2-oxobutyrate + glutamate in the cytosol. MAR03747 (EC 2.6.1.42), encoded by BCAT1. KEGG R01214; MetaNetX MNXR96230. Closed in the default model.
- 3-methyl-2-oxobutyrate + H+ + NADH <=> NAD+ + 2-Hydroxy-Isovalerate in the cytosol. Formation of 2-Hydroxy-Isovalerate (EC 1.1.1.27), encoded by (LDHB and LDHA) or LDHB or LDHA or UEVLD or LDHC or LDHAL6A or LDHAL6B. PMID 1429566.
- AKG + isoleucine => 2-oxo-3-methylvalerate + glutamate in the cytosol. MAR03777 (EC 2.6.1.42), encoded by BCAT1. KEGG R01090; MetaNetX MNXR96228.
- 2-oxo-3-methylvalerate + H+ + NADH => NAD+ + 2-Hydroxy-3-Methyl-Valerate in the cytosol. Formation of 2-Hydroxy-3-Methyl-Valerate (EC 1.1.1.27), encoded by (LDHB and LDHA) or LDHB or LDHA or UEVLD or LDHC or LDHAL6A or LDHAL6B. PMID 1429566. Closed in the default model.
- 2-methyl-3-oxopropanoate + H2O + NAD+ => 2 H+ + methylmalonate + NADH in the cytosol. MAR04797 (EC 1.2.1.3), encoded by ALDH3A2 or ALDH2 or ALDH1B1 or ALDH9A1 or ALDH7A1. PMID 10947204, 10989432, 1527093, 16683190, 8120000, 8155713, 8634152, 9787093. KEGG R03869; MetaNetX MNXR105358, MNXR95762. Closed in the default model.
- AKG + leucine => 4-methyl-2-oxopentanoate + glutamate in the cytosol. MAR06923 (EC 2.6.1.42, 2.6.1.6), encoded by BCAT1. KEGG R01090; MetaNetX MNXR96229. Closed in the default model.
- 4-methyl-2-oxopentanoate + O2 => beta-hydroxy-beta-methylbutyrate + CO2 in the cytosol. MAR06924 (EC 1.13.11.-), encoded by ALOXE3 or ALOX12B or IDO2. PMID 11027593, 11027593, 11027593, 11027593. MetaNetX MNXR103504.
- 3-methylcrotonyl-CoA + ubiquinol <=> isovaleryl-CoA + ubiquinone in the mitochondria. MAR03769 (EC 1.3.8.4), encoded by IVD. PMID 3597357, 9214289. KEGG R04095; MetaNetX MNXR95318.
- 3-methylcrotonyl-CoA + ATP + HCO3- => 3-methylglutaconyl-CoA + ADP + H+ + Pi in the mitochondria. MAR03773 (EC 6.4.1.4), encoded by MCCC1 and MCCC2. PMID 11401427. KEGG R04138; MetaNetX MNXR101411.
- 3-methylglutaconyl-CoA + H2O <=> HMG-CoA in the mitochondria. MAR03775 (EC 4.2.1.18), encoded by AUH. PMID 3071703. KEGG R02085; MetaNetX MNXR101513, MNXR107307.
- 3-methylglutaconyl-CoA + H2O => CoA + H+ + 3-Methyl-Glutaconate in the mitochondria. Formation of 3-Methyl-Glutaconate, no gene assigned. PMID 7603789. Closed in the default model.
- 2-methyl-3-oxopropanoate + H2O + O2 => H+ + H2O2 + methylmalonate in the cytosol. MAR03790 (EC 1.2.3.1), encoded by AOX1. PMID 11569919, 16143537. KEGG R03871; MetaNetX MNXR105359, MNXR108490.
- glycine + phenylacetyl-CoA => CoA + H+ + Phenylacetylglycine_phacgly in the cytosol. Glycine N-Acyltransferase, Phenylacetate (EC 2.3.1.13), no gene assigned. Closed in the default model.
- H2O + HMG-CoA => CoA + H+ + 3-Hydroxy-3-Methyl-Glutarate in the cytosol. Formation of 3-Hydroxy-3-Methyl-Glutarate, no gene assigned. PMID 11755680, 20470824.
- H+ + NADPH + 3-Methyl-Glutaconate => NADP+ + 3-Methyl-Glutarate in the cytosol. Formation of 3-Methyl-Glutarate, no gene assigned. PMID 20882351, 21050883. Closed in the default model.
- H2O + 3-Hydroxyisovaleryl Coenzyme A => CoA + H+ + 3-Hydroxyisovaleric Acid in the mitochondria. Formation of 3-Hydroxy-Isovalerate, no gene assigned. PMID 4684367, 7116632. Closed in the default model.
- 2-methylacetoacetyl-CoA + CoA => acetyl-CoA + propanoyl-CoA in the mitochondria. MAR03206 (EC 2.3.1.16), encoded by HADHA and HADHB and ACAA2. PMID 10064897, 1121274, 15043762, 2575092, 6378901, 7958339. KEGG R00927; MetaNetX MNXR95195.
- acetyl-CoA + isoleucine => CoA + H+ + Acetyl Isoleucine (Chemspider Id: 9964364) in the mitochondria. Acetylation of Isoleucine, no gene assigned. PMID 24816252. Closed in the default model.
- acetyl-CoA + leucine => CoA + H+ + N-Acetylleucine in the mitochondria. Acetylation of Leucine, no gene assigned. PMID 24816252. Closed in the default model.
- ATP + HCO3- + propanoyl-CoA => ADP + H+ + methylmalonyl-CoA + Pi in the mitochondria. MAR03208 (EC 6.4.1.3), encoded by PCCB and PCCA. PMID 2740237, 6765947. Rhea 43661, 43660; KEGG R01859; MetaNetX MNXR103100. Closed in the default model.
- methylmalonyl-CoA => (R)-methylmalonyl-CoA in the mitochondria. MAR03213 (EC 5.1.99.1), encoded by MCEE. PMID 11481338, 2862845, 3071715, 13934211, 11481338. Rhea 20555, 20553; KEGG R02765; MetaNetX MNXR101657. Closed in the default model.
- (R)-methylmalonyl-CoA => succinyl-CoA in the mitochondria. MAR03215 (EC 5.4.99.2), encoded by MMUT. PMID 2453061, 6124211, 9285782. Rhea 22889, 22888; KEGG R00833; MetaNetX MNXR101661.
- H+ + methylmalonyl-CoA => CO2 + propanoyl-CoA in the mitochondria. MAR08787 (EC 4.1.1.9), encoded by MLYCD. KEGG R00923; MetaNetX MNXR101656. Closed in the default model.
- propanoyl-CoA + ubiquinone => acrylyl-CoA + ubiquinol in the mitochondria. MAR03211 (EC 1.3.8.7), encoded by ACADM. PMID 10502673, 3597357, 4062874. KEGG R00924; MetaNetX MNXR103101. Closed in the default model.
- AMP + H+ + propanoyl-CoA => CoA + propinol adenylate in the mitochondria. MAR03796 (EC 6.2.1.1, 6.2.1.17), encoded by ACSS3 or ACSS2 or ACSS1. PMID 10843999, 1924964, 2009071, 2884217, 7341659. KEGG R00926; MetaNetX MNXR105315, MNXR106754. Closed in the default model.
- H2O + methylmalonyl-CoA => CoA + H+ + methylmalonate in the mitochondria. (S)-Methylmalonyl Coenzyme A Hydrolase (EC 3.1.2.17), no gene assigned. PMID 3071714, 6885824. MetaNetX MNXR105351. Closed in the default model.
- CoA + H+ + methylmalonate => (R)-methylmalonyl-CoA + H2O in the mitochondria. MAR03763 (EC 3.1.2.17, 1.2.1.18), encoded by ALDH6A1. PMID 3071714, 6885824. KEGG R02764; MetaNetX MNXR105351. Closed in the default model.
- AKG + valine => 3-methyl-2-oxobutyrate + glutamate in the mitochondria. MAR03744 (EC 2.6.1.42), encoded by BCAT2. PMID 12234469, 12504794, 8938168, 9681479, 974100. KEGG R01214; MetaNetX MNXR96230.
- 3-methyl-2-oxobutyrate + CoA + NAD+ => CO2 + isobutyryl-CoA + NADH in the mitochondria. MAR03748 (EC 1.2.1.25), encoded by BCKDHB and TMEM91 and BCKDHA. KEGG R01210; MetaNetX MNXR102173, MNXR107999.
- CoA + S-(2-methylpropanoyl)-dihydrolipoamide <=> dihydrolipoamide + isobutyryl-CoA in the mitochondria. MAR06417 (EC 2.3.1.168), encoded by DBT. PMID 9665099, 2699399, 9665099, 2699399. KEGG R02662; MetaNetX MNXR107649, MNXR97451.
- isobutyryl-CoA + ubiquinone => methacrylyl-CoA + ubiquinol in the mitochondria. MAR03751 (EC 1.3.8.1, 1.3.99.12), encoded by ACADS or ACADSB. PMID 12855692, 6401712, 6874697, 3597357. KEGG R02660. Closed in the default model.
- H2O + methacrylyl-CoA => 3-hydroxyisobutyryl-CoA in the mitochondria. MAR03753 (EC 4.2.1.17), encoded by HADHA and EHHADH and ECHS1. PMID 10671535, 12467702. KEGG R04224; MetaNetX MNXR97885.
- 3-hydroxyisobutyryl-CoA + H2O => 3-hydroxyisobutyrate + CoA + H+ in the mitochondria. MAR03755 (EC 3.1.2.4), encoded by HIBCH. PMID 11580916, 8188708. KEGG R03352; MetaNetX MNXR108112.
- 3-hydroxyisobutyrate + NAD+ => 2-methyl-3-oxopropanoate + H+ + NADH in the mitochondria. MAR03757 (EC 1.1.1.31, 1.1.1.35), encoded by HSD17B10 or HIBADH or HADH. PMID 10329704, 10989433, 16466957, 16794601, 6773478, 8313870, 8687463. KEGG R02047; MetaNetX MNXR100634.
- 2-methyl-3-oxopropanoate + CoA + NAD+ => (R)-methylmalonyl-CoA + H+ + NADH in the mitochondria. MAR03761 (EC 1.2.1.18), encoded by ALDH6A1. PMID 10989432, 2768248. KEGG R03381; MetaNetX MNXR101668, MNXR108132.
- 2-methyl-3-oxopropanoate + CoA + NAD+ => CO2 + NADH + propanoyl-CoA in the mitochondria. MAR03795 (EC 1.2.1.27), encoded by ALDH6A1. PMID 10989432, 1527093, 2768248, 8120000. KEGG R00922; MetaNetX MNXR101662. Closed in the default model.
- 2-methyl-3-oxopropanoate + glutamate <=> AKG + L-3-amino-isobutanoate in the mitochondria. MAR08088 (EC 2.6.1.22), encoded by ABAT. KEGG R04188; MetaNetX MNXR108721, MNXR94851.
- AKG + isoleucine => 2-oxo-3-methylvalerate + glutamate in the mitochondria. MAR03778 (EC 2.6.1.42), encoded by BCAT2. PMID 12234469, 12504794, 8938168, 9681479, 974100. KEGG R01090; MetaNetX MNXR96228, MNXR96229.
- 2-oxo-3-methylvalerate + H+ + lipoamide => CO2 + S-(2-methylbutanoyl)-dihydrolipoamide in the mitochondria. MAR06419 (EC 1.2.4.4), encoded by BCKDHB and TMEM91 and BCKDHA. PMID 11839747, 12387880, 15576032. KEGG R04225; MetaNetX MNXR108745, MNXR94911.
- CoA + S-(2-methylbutanoyl)-dihydrolipoamide => 2-methylbutyryl-CoA + dihydrolipoamide in the mitochondria. MAR06420 (EC 2.3.1.168), encoded by DBT. PMID 1943690. KEGG R03174; MetaNetX MNXR108002, MNXR97450.
- 2-methylbutyryl-CoA + ubiquinone => tiglyl-CoA + ubiquinol in the mitochondria. MAR03783 (EC 1.3.8.1, 1.3.99.12), encoded by ACADS or ACADSB. PMID 6401712. KEGG R03172; MetaNetX MNXR108000. Closed in the default model.
- H2O + tiglyl-CoA => (S)-3-hydroxy-2-methylbutyryl-CoA in the mitochondria. MAR03785 (EC 4.2.1.17), encoded by HADHA and EHHADH and ECHS1. PMID 10671535, 12467702. KEGG R04204; MetaNetX MNXR97894.
- (S)-3-hydroxy-2-methylbutyryl-CoA + NAD+ <=> 2-methylacetoacetyl-CoA + H+ + NADH in the mitochondria. MAR03823 (EC 1.1.1.178, 1.1.1.35), encoded by HSD17B10 or HADH. PMID 10329704, 7639524, 8687463. KEGG R04203; MetaNetX MNXR100550.
- (S)-3-hydroxy-2-methylbutyryl-CoA + H2O => CoA + H+ + 2-Methyl-3-Hydroxy-Butyrate in the mitochondria. Formation of 2-Methyl-3-Hydroxy-Butyrate, no gene assigned. PMID 10755375, 1861461, 8487503. Closed in the default model.
- 2-oxo-3-methylvalerate + CoA + NAD+ => 2-methylbutyryl-CoA + CO2 + NADH in the mitochondria. MAR03780 (EC 1.2.1.25), encoded by BCKDHB and TMEM91 and BCKDHA. KEGG R03171; MetaNetX MNXR102174, MNXR107999.
- 2-methyl-3-oxopropanoate + glutamate <=> AKG + D-3-amino-isobutanoate in the mitochondria. MAR03792 (EC 2.6.1.22, 2.6.1.40), encoded by AGXT2 or ABAT. PMID 5773299. KEGG R02048; MetaNetX MNXR105346.
- AKG + leucine => 4-methyl-2-oxopentanoate + glutamate in the mitochondria. MAR03765 (EC 2.6.1.42, 2.6.1.6), encoded by BCAT2. PMID 12234469, 12504794, 8938168, 9681479, 974100. KEGG R01090; MetaNetX MNXR96229. Closed in the default model.
- 4-methyl-2-oxopentanoate + H+ + lipoamide => CO2 + S-(3-methylbutanoyl)-dihydrolipoamide in the mitochondria. MAR06421 (EC 1.2.4.4), encoded by BCKDHB and TMEM91 and BCKDHA. PMID 11839747, 12387880, 15576032. KEGG R01702; MetaNetX MNXR107132, MNXR95029.
- CoA + S-(3-methylbutanoyl)-dihydrolipoamide => dihydrolipoamide + isovaleryl-CoA in the mitochondria. MAR06422 (EC 2.3.1.168), encoded by DBT. PMID 1943690. KEGG R04097; MetaNetX MNXR108654, MNXR97452.
- 4-methyl-2-oxopentanoate + CoA + NAD+ => CO2 + isovaleryl-CoA + NADH in the mitochondria. MAR03767 (EC 1.2.1.25), encoded by BCKDHB and TMEM91 and BCKDHA. KEGG R01651; MetaNetX MNXR102172, MNXR107999.
- 2-methyl-3-oxopropanoate + H2O + NAD+ => 2 H+ + methylmalonate + NADH in the mitochondria. MAR03759 (EC 1.2.1.3, 1.2.3.1), encoded by ALDH3A2 or ALDH2 or ALDH1B1 or AOX1 or ALDH9A1 or ALDH7A1. PMID 10947204, 10989432, 1527093, 16683190, 8120000, 8155713, 8634152, 9787093. KEGG R03869; MetaNetX MNXR105358, MNXR95762. Closed in the default model.
- 3-methyl-2-oxobutyrate + H+ + lipoamide => CO2 + S-(2-methylpropanoyl)-dihydrolipoamide in the mitochondria. MAR06416 (EC 1.2.4.4), encoded by BCKDHB and TMEM91 and BCKDHA. PMID 11839747, 12387880, 15576032. KEGG R01701; MetaNetX MNXR107131, MNXR94910.

Genes: HADHA, HADHB, ACAA2, PCCB, PCCA, ACADM, MCEE, MMUT, BCAT1, BCAT2, HSD17B10, HIBADH, HADH, ALDH6A1, ALDH3A2, ALDH2, ALDH1B1, ALDH9A1, ALDH7A1, DBT, BCKDHB, TMEM91, BCKDHA, ALOXE3, ALOX12B, IDO2, ABAT, MLYCD, ACADS, ACADSB, EHHADH, ECHS1, HIBCH, AOX1, IVD, MCCC1, MCCC2, AUH, AGXT2, ACSS3, ACSS2, ACSS1, LDHB, LDHA, UEVLD, LDHC, LDHAL6A, LDHAL6B